One subsystem of KBase model GCF_000266885.1, a genome-scale metabolic model of Turneriella parva DSM 21527: 4 reactions and 15 genes.
The model file names no subsystems; reactions are grouped by the subsystem or pathway that their identifiers have in BiGG, VMH, KEGG or MetaCyc, so a group may be only a fragment of its pathway.

1. 3-Hydroxypropionyl-CoA hydro-lyase, EC 4.2.1.116, 4.2.1.17
   3-Hydroxypropanoyl-CoA ⇌ H2O + Acrylyl-CoA  (cytosol)
   Genes: TURPA_RS10570 and TURPA_RS21545 and TURPA_RS18900 and TURPA_RS01820 and TURPA_RS14615 and TURPA_RS08180 and TURPA_RS11545

2. L-aspartate 1-carboxy-lyase (beta-alanine-forming), EC 4.1.1.11, 4.1.1.15
   L-Aspartate + H+ → CO2 + beta-Alanine  (cytosol)
   Genes: TURPA_RS13130

3. 3-aminopropanal:NAD+ oxidoreductase, EC 1.2.1.-, 1.2.1.19, 1.2.1.3
   NADH + 2 H+ + beta-Alanine ⇌ H2O + NAD + 3-Aminopropanal  (cytosol)
   Genes: TURPA_RS02395 and TURPA_RS05065 and TURPA_RS18825 and TURPA_RS05630 and TURPA_RS14585 and TURPA_RS05620

4. (R)-Pantoate:beta-alanine ligase (AMP-forming), EC 6.3.2.1
   ATP + beta-Alanine + Pantoate → PPi + AMP + 2 H+ + PAN  (cytosol)
   Genes: TURPA_RS14765

Genes: TURPA_RS10570, TURPA_RS21545, TURPA_RS18900, TURPA_RS01820, TURPA_RS14615, TURPA_RS08180, TURPA_RS11545, TURPA_RS13130, TURPA_RS02395, TURPA_RS05065, TURPA_RS18825, TURPA_RS05630, TURPA_RS14585, TURPA_RS05620, TURPA_RS14765

Subsystem: beta-Alanine metabolism